# O-Antigen repeat unit biosynthesis - Streptococcus suis SC84 (serotype 2)
KEGG pathway sss00542
Organism: Streptococcus suis SC84 (serotype 2) (Prokaryotes > Bacteria > Bacilli > Streptococcus)
The steps and any description are KEGG's general ones. This genome's genes are matched to them by orthology.
Class: Metabolism > Glycan biosynthesis and metabolism

Genes:
* rgpG (SSUSC84_1696): putative glycosyl transferase [K02851; EC 2.7.8.33, 2.7.8.35]
